# Cardiolipin Biosynthesis CL(i-13:0/a-25:0/18:2(9Z,11Z)/a-17:0) (SMP0056563, PW057481)

Organism: Homo sapiens
Category: Disease

## Steps
1. NADH + Dihydroxyacetone phosphate + Hydrogen Ion => NAD + Glycerol 3-phosphate; catalyst: Glycerol-3-phosphate dehydrogenase [NAD(+)], cytoplasmic (GPD1)
2. Isotridecanoyl-CoA + Glycerol 3-phosphate => Coenzyme A + LPA(i-13:0/0:0); catalyst: Glycerol-3-phosphate acyltransferase 1, mitochondrial (GPAM)
3. LPA(i-13:0/0:0) + Anteisopentacosanoyl-CoA => Coenzyme A + PA(i-13:0/a-25:0); catalyst: 1-acyl-sn-glycerol-3-phosphate acyltransferase epsilon (AGPAT5)
4. Cytidine triphosphate + PA(i-13:0/a-25:0) => CDP-DG(i-13:0/a-25:0) + Pyrophosphate; catalyst: Phosphatidate cytidylyltransferase 2 (CDS2); EC 2.7.7.41
5. CDP-DG(i-13:0/a-25:0) + Glycerol 3-phosphate => Cytidine monophosphate + PGP(i-13:0/a-25:0); catalyst: CDP-diacylglycerol--glycerol-3-phosphate 3-phosphatidyltransferase, mitochondrial (PGS1); EC 2.7.8.5
6. Water + PGP(i-13:0/a-25:0) => PG(i-13:0/a-25:0) + Phosphate; catalyst: Phosphatidylglycerophosphatase and protein-tyrosine phosphatase 1 (PTPMT1)
7. PG(i-13:0/a-25:0) + CDP-DG(18:2(9Z,11Z)/a-17:0) => Cytidine monophosphate + CL(i-13:0/a-25:0/18:2(9Z,11Z)/a-17:0); catalyst: Cardiolipin synthase (CRLS1)

## Linked pathways
Glycolysis via Dihydroxyacetone phosphate

## Proteins
Phosphatidate cytidylyltransferase 2 (CDS2, O95674); Cardiolipin synthase (CRLS1, Q9UJA2); CDP-diacylglycerol--glycerol-3-phosphate 3-phosphatidyltransferase, mitochondrial (PGS1, Q32NB8); Glycerol-3-phosphate acyltransferase 1, mitochondrial (GPAM, Q9HCL2); Glycerol-3-phosphate dehydrogenase [NAD(+)], cytoplasmic (GPD1, P21695); Phosphatidylglycerophosphatase and protein-tyrosine phosphatase 1 (PTPMT1, Q8WUK0); 1-acyl-sn-glycerol-3-phosphate acyltransferase epsilon (AGPAT5, Q9NUQ2)

## Metabolites
Anteisopentacosanoyl-CoA; CDP-DG(18:2(9Z,11Z)/a-17:0); CDP-DG(i-13:0/a-25:0); CL(i-13:0/a-25:0/18:2(9Z,11Z)/a-17:0); Coenzyme A; Cytidine monophosphate; Cytidine triphosphate; Dihydroxyacetone phosphate; Glycerol 3-phosphate; Hydrogen Ion; Isotridecanoyl-CoA; LPA(i-13:0/0:0); NAD; NADH; PA(i-13:0/a-25:0); PG(i-13:0/a-25:0); PGP(i-13:0/a-25:0); Phosphate; Pyrophosphate; Water

## Summary
Cardiolipin (CL) is an important component of the inner mitochondrial membrane where it constitutes about 20% of the total lipid composition. It is essential for the optimal function of numerous enzymes that are involved in mitochondrial energy metabolism. (Wikipedia) Cardiolipin biosynthesis occurs mainly in the mitochondria, but there also exists an alternative synthesis route for CDP-diacylglycerol that takes place in the endoplasmic reticulum. This second route may supplement this pathway. All membrane-localized enzymes are coloured dark green in the image. First, dihydroxyacetone phosphate (or glycerone phosphate) from glycolysis is used by the cytosolic enzyme glycerol-3-phosphate dehydrogenase [NAD(+)] to synthesize sn-glycerol 3-phosphate. Second, the mitochondrial outer membrane enzyme glycerol-3-phosphate acyltransferase esterifies an acyl-group to the sn-1 position of sn-glycerol 3-phosphate to form 1-acyl-sn-glycerol 3-phosphate (lysophosphatidic acid or LPA). Third, the enzyme 1-acyl-sn-glycerol-3-phosphate acyltransferase converts LPA into phosphatidic acid (PA or 1,2-diacyl-sn-glycerol 3-phosphate) by esterifying an acyl-group to the sn-2 position of the glycerol backbone. PA is then transferred to the inner mitochondrial membrane to continue cardiolipin synthesis. Fourth, magnesium-dependent phosphatidate cytidylyltransferase catalyzes the conversion of PA into CDP-diacylglycerol. Fifth, CDP-diacylglycerol--glycerol-3-phosphate 3-phosphatidyltransferase synthesizes phosphatidylglycerophosphate (PGP). Sixth, phosphatidylglycerophosphatase and protein-tyrosine phosphatase dephosphorylates PGP to form phosphatidylglycerol (PG). Last, cardiolipin synthase catalyzes the synthesis of cardiolipin by transferring a phosphatidyl group from a second CDP-diacylglycerol to PG. It requires a divalent metal cation cofactor. Newly synthesized cardiolipins undergo remodeling, a process carried out by the enzyme tafazzin. A mutated tafazzin gene disrupts this post-synthetic remodeling and causes Barth syndrome (BTHS), an X-linked human disease (PMID: 16973164). BTHS patients seem to lack acyl specificity and consequently, many potential cardiolipin species can exist (PMID: 16226238).

## References
PMID 16678169, PMID 21173190, PMID 22409430, PMID 18238778, PMID 16460752, PMID 24549054, PMID 7772607, PMID 14702039, PMID 17974005